Pentose and glucuronate interconversions in Salmonella enterica subsp enterica serovar Typhimurium str 14028S
Subsystem of AGORA2 Salmonella enterica subsp enterica serovar Typhimurium str 14028S, a genome-scale metabolic model of Salmonella enterica subsp enterica serovar Typhimurium str 14028S, version 2.01. It holds 31 reactions and 54 genes.

- 2-Dehydro-3-deoxy-L-pentonate ⇌ glycolaldehyde + Pyruvate in the cytosol. 2-dehydro-3-deoxy-D-pentonate aldolase, encoded by WP_001198742.1.
- 2-Dehydro-3-deoxy-D-fuconate ⇌ (R)-lactaldehyde + Pyruvate in the cytosol. 2-Dehydro-3-deoxy-D-fuconate glycolaldehyde, encoded by WP_001198742.1.
- H+ + (R)-lactaldehyde + NADH ⇌ (R)-propane-1,2-diol + NAD+ in the cytosol. lacaldehyde reductase (R-propane-1,2-diol forming) (EC 1.1.1.77), encoded by STM14_RS15905 or WP_000013565.1 or WP_000009249.1. MetaNetX MNXR30684.
- H+ + (R)-lactaldehyde + NADPH ⇌ (R)-propane-1,2-diol + NADP+ in the cytosol. Lacaldehyde reductase (R-propane-1,2-diol forming), NADPH (EC 1.1.1.21), encoded by STM14_RS11465. MetaNetX MNXR15079.
- D-ribulose 5-phosphate(2-) ⇌ D-Arabinose 5-phosphate in the cytosol. arabinose-5-phosphate isomerase (EC 5.3.1.13), encoded by STM14_RS17630 or (STM14_RS25345 or STM14_RS16140). MetaNetX MNXR300.
- D-Arabinose + ATP ⇌ ADP + D-Arabinose 5-phosphate + H+ in the cytosol. ATP:D-arabinose 5-phosphotransferase, encoded by STM14_RS20220. MetaNetX MNXR8073.
- D-Altronate → 2-Dehydro-3-deoxy-D-gluconate + H2O in the cytosol. altronate hydrolase (EC 4.2.1.7), encoded by STM14_RS03860. MetaNetX MNXR686.
- 2-Dehydro-3-deoxy-D-gluconate + ATP → 2-Dehydro-3-deoxy-D-gluconate 6-phosphate + ADP + H+ in the cytosol. 2-dehydro-3-deoxygluconokinase (EC 2.7.1.178, 2.7.1.45), encoded by STM14_RS19115.
- 2-Dehydro-3-deoxy-D-gluconate + NAD+ ⇌ 2,5-Diketo-3-deoxy-D-gluconate + H+ + NADH in the cytosol. 2-deoxy-D-gluconate 3-dehydrogenase, encoded by WP_000602490.1 or STM14_RS16135.
- L-arabinose ⇌ L-Ribulose in the cytosol. L-arabinose isomerase (EC 5.3.1.4), encoded by (WP_000151691.1 or STM14_RS01085) or (STM14_RS11625 or WP_001170627.1 or STM14_RS08190 or STM14_RS21420 or STM14_RS11730). MetaNetX MNXR5440.
- 2-Deoxy-D-gluconate + NAD+ ⇌ 3-Dehydro-2-deoxy-D-gluconate + H+ + NADH in the cytosol. 2-deoxy-D-gluconate 3-dehydrogenase, encoded by WP_000602490.1 or STM14_RS16135.
- D-ribose ⇌ D-ribulose in the cytosol. D ribose aldose ketose isomerase, encoded by STM14_RS09525. MetaNetX MNXR71594.
- L-Galactono-1,4-lactone + O2 ⇌ L-ascorbate + Hydrogen peroxide + H+ in the cytosol. L-Galactono-1,4-lactone:oxygen 3-oxidoreductase, encoded by WP_000853952.1.
- D-gluconate + NAD+ ⇌ 5-Dehydro-D-gluconate + H+ + NADH in the cytosol. D-Gluconate:NAD+ 5-oxidoreductase, encoded by WP_000998688.1.
- gamma-D-Galactonolactone + H2O ⇌ D-Galactonate + H+ in the cytosol. D-Galactono-1,4-lactone hydroxyacylhydrolase, encoded by WP_000560527.1.
- ATP + D-Galacturonate ⇌ ADP + D-Galacturonate 1-phosphate in the cytosol. ATP:D-galacturonate 1-phosphotransferase, encoded by WP_000132082.1.
- D-glucuronate ⇌ D-Fructuronate in the cytosol. glucuronate isomerase (D-glucuronate) (EC 5.3.1.12), encoded by STM14_RS16755 or WP_000190182.1. MetaNetX MNXR2849.
- D-Mannonate + NAD+ ⇌ D-Fructuronate + H+ + NADH in the cytosol. Mannonate oxidoreductase (EC 1.1.1.57), encoded by (STM14_RS16750 or STM14_RS16475 or WP_001181258.1 or STM14_RS08395) or (WP_000379524.1 or WP_000437132.1). MetaNetX MNXR3421.
- D-Galacturonate ⇌ D-Tagaturonate in the cytosol. glucuronate isomerase (D-galacturonate) (EC 5.3.1.12), encoded by WP_000190182.1 or STM14_RS16755. MetaNetX MNXR84894.
- 3-keto-L-gulonate-6-phosphate + H+ → CO2 + L-Xylulose 5-phosphate in the cytosol. 3-keto-L-gulonate 6-phosphate decarboxylase (EC 4.1.1.85), encoded by STM14_RS23010. MetaNetX MNXR3177.
- L-Ribulose 5-phosphate ⇌ L-Xylulose 5-phosphate in the cytosol. L-ribulose-5-phosphate 3-epimerase (EC 5.1.3.22, 5.-.-.-), encoded by 588858.6.3838_38.peg or 588858.6.4770_37.peg. MetaNetX MNXR5347.
- D-Mannonate → 2-Dehydro-3-deoxy-D-gluconate + H2O in the cytosol. D-mannonate hydrolyase (EC 4.2.1.8), encoded by WP_000815487.1 or STM14_RS16745. MetaNetX MNXR3617.
- ATP + D-ribulose 5-phosphate(2-) ⇌ ADP + H+ + D-Ribulose 1,5-bisphosphate in the cytosol. ATP:D-ribulose-5-phosphate 1-phosphotransferase (EC 2.7.1.19), encoded by WP_001274690.1 or STM14_RS23990. MetaNetX MNXR8268.
- L-Ribulose 5-phosphate ⇌ D-xylulose 5-phosphate(2-) in the cytosol. L-ribulose-phosphate 4-epimerase (EC 5.1.3.4), encoded by STM14_RS01080 or WP_000888683.1 or WP_000893169.1. MetaNetX MNXR4588.
- ATP + L-xylulose ⇌ ADP + H+ + L-Xylulose 1-phosphate in the cytosol. Rhamnulokinase (EC 2.7.1.5), encoded by STM14_RS21300 or WP_000143970.1. MetaNetX MNXR73818.
- Undecaprenyl phosphate + UDP-D-galactose(2-) ⇌ alpha-D-Galactosyl-diphosphoundecaprenol + UMP in the cytosol. UDP galactose:undecaprenyl-phosphate galactose phosphotransferase, encoded by WP_000368707.1 or STM14_RS11615.
- UDPglucose ⇌ H2O + UDP-4-dehydro-6-deoxy-D-glucose in the cytosol. UDP-glucose 4,6-hydro-lyase (UDP-4-dehydro-6-deoxy-D-glucose-forming), encoded by WP_000815487.1 or STM14_RS16745.
- H2O + 2 NAD+ + UDPglucose ⇌ 3 H+ + 2 NADH + UDP-D-glucuronate in the cytosol. UDPglucoseNAD+ oxidoreductase (EC 1.1.1.22), encoded by STM14_RS11605 or WP_000704831.1. MetaNetX MNXR70030.
- aldehydo-D-xylose ⇌ D-xylulose in the cytosol. xylose isomerase (EC 5.3.1.5), encoded by (WP_001149561.1 or STM14_RS19370) or (STM14_RS22170 or WP_000790037.1). MetaNetX MNXR93714.
- 3-dehydro-L-gulonate + NADP+ ⇌ (4R,5S)-4,5,6-trihydroxy-2,3-dioxohexanoate + H+ + NADPH in the cytosol. 3-Dehydro-L-gulonate:NAD+ 2-oxidoreductase (EC 1.1.1.130), encoded by STM14_RS19410 or STM14_RS19410. MetaNetX MNXR5409.
- (4R,5S)-4,5,6-trihydroxy-2,3-dioxohexanoate + H+ + NADH → 3-dehydro-L-gulonate + NAD+ in the cytosol. 2,3 dioxo-L-gulonate reductase (EC 1.1.1.-), encoded by STM14_RS19410 or STM14_RS19410. MetaNetX MNXR1722.